Glycerophospholipid metabolism in an organism or community that the file does not name
Subsystem of TgondiiRH (maureencarey/paradigm), a genome-scale metabolic model of an organism or community that the file does not name. It holds 38 reactions.
The model file names no subsystems; reactions are grouped by the subsystem or pathway that their identifiers have in BiGG, VMH, KEGG or MetaCyc, so a group may be only a fragment of its pathway.

1. Glycerol 3 phosphate dehydrogenase  NAD (G3PD1ir), EC 1.1.1.8, 1.1.1.94
   Dihydroxyacetone phosphate + H+ + NADH → Glycerol 3-phosphate + NAD+  (cytosol)

2. Glycerol-3-phosphate acyltransferase (C14:1) (G3PAT141), EC 2.3.1.15
   Glycerol 3-phosphate + Cis-tetradec-7-enoyl-[acyl-carrier protein] (n-C14:1) → 1-tetradec-7-enoyl-sn-glycerol 3-phosphate + Acyl carrier protein  (cytosol)

3. 1-tetradec-7-enoyl-sn-glycerol 3-phosphate O-acyltransferase (n-C14:1) (AGPAT141), EC 2.3.1.51
   1-tetradec-7-enoyl-sn-glycerol 3-phosphate + Cis-tetradec-7-enoyl-[acyl-carrier protein] (n-C14:1) → Acyl carrier protein + 1,2-ditetradec-7-enoyl-sn-glycerol 3-phosphate  (cytosol)

4. CDP-diacylglycerol synthetase (n-C14:1) (DASYN141), EC 2.7.7.41
   CTP + H+ + 1,2-ditetradec-7-enoyl-sn-glycerol 3-phosphate → CDP-1,2-ditetradec-7-enoylglycerol + Diphosphate  (cytosol)

5. Phosphatidylserine syntase (n-C14:1) (PSSA141)
   CDP-1,2-ditetradec-7-enoylglycerol + L_Serine → CMP + H+ + Phosphatidylserine (ditetradec-7-enoyl, n-C14:1)  (cytosol)

6. Phosphatidylserine decarboxylase (n-C14:1) (PSD141)
   H+ + Phosphatidylserine (ditetradec-7-enoyl, n-C14:1) → CO2 + Phosphatidylethanolamine (ditetradec-7-enoyl, n-C14:1)  (cytosol)

7. Glycerol-3-phosphate acyltransferase (C18:1) (G3PAT181), EC 2.3.1.15
   Glycerol 3-phosphate + Cis-octadec-11-enoyl-[acyl-carrier protein] (n-C18:1) → 1-octadec-11-enoyl-sn-glycerol 3-phosphate + Acyl carrier protein  (cytosol)

8. 1-octadec-7-enoyl-sn-glycerol 3-phosphate O-acyltransferase (n-C18:1) (AGPAT181), EC 2.3.1.51
   1-octadec-11-enoyl-sn-glycerol 3-phosphate + Cis-octadec-11-enoyl-[acyl-carrier protein] (n-C18:1) → Acyl carrier protein + 1,2-dioctadec-11-enoyl-sn-glycerol 3-phosphate  (cytosol)

9. CDP-diacylglycerol synthetase (n-C18:1) (DASYN181), EC 2.7.7.41
   CTP + H+ + 1,2-dioctadec-11-enoyl-sn-glycerol 3-phosphate → CDP-1,2-dioctadec-11-enoylglycerol + Diphosphate  (cytosol)

10. Phosphatidylserine syntase (n-C18:1) (PSSA181), EC 2.7.8.8
   CDP-1,2-dioctadec-11-enoylglycerol + L_Serine → CMP + H+ + Phosphatidylserine (dioctadec-11-enoyl, n-C18:1)  (cytosol)

11. Phosphatidylserine decarboxylase (n-C18:1) (PSD181), EC 4.1.1.65
   H+ + Phosphatidylserine (dioctadec-11-enoyl, n-C18:1) → CO2 + Phosphatidylethanolamine (dioctadec-11-enoyl, n-C18:1)  (cytosol)

12. Glycerol-3-phosphate acyltransferase (C18:0) (G3PAT180), EC 2.3.1.15
   Glycerol 3-phosphate + Octadecanoyl-ACP (n-C18:0ACP) → 1-octadecanoyl-sn-glycerol 3-phosphate + Acyl carrier protein  (cytosol)

13. 1-octadecanoyl-sn-glycerol 3-phosphate O-acyltransferase (n-C18:0) (AGPAT180), EC 2.3.1.51
   1-octadecanoyl-sn-glycerol 3-phosphate + Octadecanoyl-ACP (n-C18:0ACP) → Acyl carrier protein + 1,2-dioctadecanoyl-sn-glycerol 3-phosphate  (cytosol)

14. CDP-diacylglycerol synthetase (n-C18:0) (DASYN180), EC 2.7.7.41
   CTP + H+ + 1,2-dioctadecanoyl-sn-glycerol 3-phosphate → CDP-1,2-dioctadecanoylglycerol + Diphosphate  (cytosol)

15. Glycerol-3-phosphate acyltransferase (C12:0) (G3PAT120), EC 2.3.1.15
   Dodecanoyl-ACP (n-C12:0ACP) + Glycerol 3-phosphate → 1-dodecanoyl-sn-glycerol 3-phosphate + Acyl carrier protein  (cytosol)

16. 1-tetradecanoyl-sn-glycerol 3-phosphate O-acyltransferase (n-C12:0) (AGPAT120), EC 2.3.1.51
   1-dodecanoyl-sn-glycerol 3-phosphate + Dodecanoyl-ACP (n-C12:0ACP) → Acyl carrier protein + 1,2-didodecanoyl-sn-glycerol 3-phosphate  (cytosol)

17. CDP-diacylglycerol synthetase (n-C12:0) (DASYN120), EC 2.7.7.41
   CTP + H+ + 1,2-didodecanoyl-sn-glycerol 3-phosphate → CDP-1,2-didodecanoylglycerol + Diphosphate  (cytosol)

18. Phosphatidylserine syntase (n-C12:0) (PSSA120), EC 2.7.8.8
   CDP-1,2-didodecanoylglycerol + L_Serine → CMP + H+ + Phosphatidylserine (didodecanoyl, n-C12:0)  (cytosol)

19. Phosphatidylserine decarboxylase (n-C12:0) (PSD120), EC 4.1.1.65
   H+ + Phosphatidylserine (didodecanoyl, n-C12:0) → CO2 + Phosphatidylethanolamine (didodecanoyl, n-C12:0)  (cytosol)

20. Glycerol-3-phosphate acyltransferase (C16:0) (G3PAT160), EC 2.3.1.15
   Glycerol 3-phosphate + Palmitoyl-ACP (n-C16:0ACP) → 1-hexadecanoyl-sn-glycerol 3-phosphate + Acyl carrier protein  (cytosol)

21. 1-hexadecanoyl-sn-glycerol 3-phosphate O-acyltransferase (n-C16:0) (AGPAT160), EC 2.3.1.51
   1-hexadecanoyl-sn-glycerol 3-phosphate + Palmitoyl-ACP (n-C16:0ACP) → Acyl carrier protein + 1,2-dihexadecanoyl-sn-glycerol 3-phosphate  (cytosol)

22. CDP-diacylglycerol synthetase (n-C16:0) (DASYN160), EC 2.7.7.41
   CTP + H+ + 1,2-dihexadecanoyl-sn-glycerol 3-phosphate → CDP-1,2-dihexadecanoylglycerol + Diphosphate  (cytosol)

23. Glycerol-3-phosphate acyltransferase (C14:0) (G3PAT140), EC 2.3.1.15
   Glycerol 3-phosphate + Myristoyl-ACP (n-C14:0ACP) → 1-tetradecanoyl-sn-glycerol 3-phosphate + Acyl carrier protein  (cytosol)

24. 1-tetradecanoyl-sn-glycerol 3-phosphate O-acyltransferase (n-C14:0) (AGPAT140), EC 2.3.1.51
   1-tetradecanoyl-sn-glycerol 3-phosphate + Myristoyl-ACP (n-C14:0ACP) → Acyl carrier protein + 1,2-ditetradecanoyl-sn-glycerol 3-phosphate  (cytosol)

25. CDP-diacylglycerol synthetase (n-C14:0) (DASYN140), EC 2.7.7.41
   CTP + H+ + 1,2-ditetradecanoyl-sn-glycerol 3-phosphate → CDP-1,2-ditetradecanoylglycerol + Diphosphate  (cytosol)

26. Glycerol-3-phosphate acyltransferase (C16:1) (G3PAT161), EC 2.3.1.15
   Glycerol 3-phosphate + Cis-hexadec-9-enoyl-[acyl-carrier protein] (n-C16:1) → 1-hexadec-9-enoyl-sn-glycerol 3-phosphate + Acyl carrier protein  (cytosol)

27. 1-hexadec-7-enoyl-sn-glycerol 3-phosphate O-acyltransferase (n-C16:1) (AGPAT161), EC 2.3.1.51
   1-hexadec-9-enoyl-sn-glycerol 3-phosphate + Cis-hexadec-9-enoyl-[acyl-carrier protein] (n-C16:1) → Acyl carrier protein + 1,2-dihexadec-9-enoyl-sn-glycerol 3-phosphate  (cytosol)

28. CDP-diacylglycerol synthetase (n-C16:1) (DASYN161), EC 2.7.7.41
   CTP + H+ + 1,2-dihexadec-9-enoyl-sn-glycerol 3-phosphate → CDP-1,2-dihexadec-9-enoylglycerol + Diphosphate  (cytosol)

29. Sulfite reductase (SO3R)
   5 H+ + 3 NADH + Sulfite → 3 H2O + Hydrogen sulfide + 3 NAD+  (cytosol)

30. Aldose reductase (acetol) (ALR4x)
   Acetol cytosol + H+ + NADH → (R)-Propane-1,2-diol + NAD+  (cytosol)

31. Choline phosphate cytididyltransferase (CHLPCTD), EC 2.7.7.15
   Choline phosphate + CTP + H+ → CDPcholine + Diphosphate  (cytosol)

32. Ethanolamine phosphotransferase (CEPTE), EC 2.7.8.1
   CDPethanolamine + Diacylglycerol (homo sapiens) → CMP + H+ + Phosphatidylethanolamine (homo sapiens)  (cytosol)

33. S-Adenosyl-L-Methionine:Phosphatidylethanolamine N-Methyltransferase (HMR_0653)
   S-Adenosyl-L-methionine + Phosphatidylethanolamine (homo sapiens) → Pe-Nme-Ld-Pool + S-Adenosyl-L-homocysteine + 2 H+  (cytosol)

34. S-Adenosyl-L-Methionine:Phosphatidyl-N-Methylethanolamine N-Methyltransferase (HMR_0654)
   Pe-Nme-Ld-Pool + S-Adenosyl-L-methionine → Phosphatidyl-N-Dimethylethanolamine + S-Adenosyl-L-homocysteine + H+  (cytosol)

35. S-Adenosyl-L-Methionine:Phosphatidyl-N-Dimethylethanolamine N-Methyltransferase (HMR_0657)
   Phosphatidyl-N-Dimethylethanolamine + S-Adenosyl-L-methionine → S-Adenosyl-L-homocysteine + Phosphatidylcholine (homo sapiens)  (cytosol)

36. Diacylglycerol kinase (n-C12:0) (DAGK120)
   1 2 Diacyl sn glycerol didodecanoyl n C120 + ATP → ADP + H+ + 1,2-didodecanoyl-sn-glycerol 3-phosphate  (cytosol)

37. Diacylglycerol kinase (n-C14:1) (DAGK141)
   1 2 Diacyl sn glycerol ditetradec 7 enoyl n C141 + ATP → ADP + H+ + 1,2-ditetradec-7-enoyl-sn-glycerol 3-phosphate  (cytosol)

38. Diacylglycerol kinase (n-C18:1) (DAGK181)
   1 2 Diacyl sn glycerol dioctadec 11 enoyl n C181 + ATP → ADP + H+ + 1,2-dioctadec-11-enoyl-sn-glycerol 3-phosphate  (cytosol)